AGORA2 Helicobacter pylori 908: Vitamin B12 metabolism
Organism: Helicobacter pylori 908
12 reactions and 2 genes.
Reactions are grouped by the subsystem they have in other AGORA2 strains.

1. Cobinamide adenyltransferase (CBIAT), EC 2.5.1.17
   ATP + Cobinamide + H+ <-> Adenosyl cobinamide + triphosphate(5-)  (cytoplasm)

2. Adenosyl cobinamide kinase (ADOCBIK), EC 2.7.1.156
   Adenosyl cobinamide + ATP -> Adenosyl cobinamide phosphate + ADP + H+  (cytoplasm)

3. Adenosyl cobinamide phosphate guanyltransferase (ACBIPGT), EC 2.7.1.156
   Adenosyl cobinamide phosphate + GTP + H+ -> Adenosine-GDP-cobinamide + Diphosphate  (cytoplasm)

4. Adenosylcobalamin 5-phosphate synthase (ADOCBLS), EC 3.1.3.73
   Adenosine-GDP-cobinamide + N1-(alpha-D-ribosyl)-5,6-dimethylbenzimidazole -> Adenosylcobalamin + GMP + H+  (cytoplasm)

5. precorrin-8X methylmutase (CPC8MM), EC 5.4.1.2
   cobalt-precorrin 8 <-> Cobyrinate  (cytoplasm)
   Genes: HP908_RS06015

6. Oxygen Independent coproporphyrinogen-III oxidase (CPPPGO2), EC 1.3.99.22
   2 S-Adenosyl-L-methionine + Coproporphyrinogen III -> 2 CO2 + 2 5-Deoxyadenosine + 2 L-methionine + Protoporphyrinogen IX  (cytoplasm)
   Genes: HP908_RS03175

7. protoporphyrinogen oxidase (anaerobic) (PPPGO3), EC 1.3.3.4
   3 Fumarate + Protoporphyrinogen IX -> Protoporphyrin + 3 Succinate  (cytoplasm)

8. precorrin-8X methylmutase (PC8XM), EC 5.4.1.2
   H+ + Precorrin 8 -> Hydrogenobyrinate  (cytoplasm)
   Genes: HP908_RS06015

9. alpha-ribazole 5-phosphate phosphatase (RZ5PP), EC 3.1.3.-
   N1-(5-Phospho-alpha-D-ribosyl)-5,6-dimethylbenzimidazole + H2O -> phosphate + N1-(alpha-D-ribosyl)-5,6-dimethylbenzimidazole  (cytoplasm)

10. uroporphyrinogen methyltransferase (UPP3MT), EC 2.1.1.107
   2 S-Adenosyl-L-methionine + Uroporphyrinogen III -> 2 S-Adenosyl-L-homocysteine + dihydrosirohydrochlorin + H+  (cytoplasm)

11. sirohydrochlorin dehydrogenase (NAD) (SHCHD2), EC 1.3.1.76, 2.1.1.107
   dihydrosirohydrochlorin + NAD+ -> H+ + NADH + sirohydrochlorin  (cytoplasm)

12. sirohydrochlorin ferrochelatase (SHCHF), EC 2.1.1.107, 1.3.1.76, 4.99.1.4
   Fe2+ + sirohydrochlorin -> 3 H+ + Siroheme  (cytoplasm)